iML1515_TRBA (SchubertP/DeleteriousGenes): Reactions with no subsystem (part 18 of 92)
Organism: Escherichia coli str. K-12 substr. MG1655
7191 reactions and 153 genes.

reaction | equation | compartment | EC | gene rule | PMID
transformed Gibbs energy of reaction for G6Pt6_2pp | ∆rG' for R_G6Pt6_2pp ⇌ ∆rG' forward coupling for R_G6Pt6_2pp | cytosol | - | - | -
forward use variable for PAPA161pp | 1000 flux forward coupling for R_PAPA161pp → 1000 ∆rG' forward coupling for R_PAPA161pp | cytosol | - | - | -
transformed Gibbs energy of reaction for PAPA161pp | ∆rG' for R_PAPA161pp ⇌ ∆rG' forward coupling for R_PAPA161pp | cytosol | - | - | -
forward use variable for MALTHXtexi | 1000 flux forward coupling for R_MALTHXtexi → 1000 ∆rG' forward coupling for R_MALTHXtexi | cytosol | - | - | -
reverse use variable for 12PPDStpp | 1000 flux reverse coupling for R_12PPDStpp → 1000 ∆rG' reverse coupling for R_12PPDStpp + simultaneous use for R_12PPDStpp | cytosol | - | - | -
transformed Gibbs energy of reaction for 12PPDStpp | ∆rG' for R_12PPDStpp + ∆rG' reverse coupling for R_12PPDStpp ⇌ ∆rG' forward coupling for R_12PPDStpp | cytosol | - | - | -
forward use variable for 12PPDStpp | 1000 flux forward coupling for R_12PPDStpp → 1000 ∆rG' forward coupling for R_12PPDStpp + simultaneous use for R_12PPDStpp | cytosol | - | - | -
forward use variable for PAPA180pp | 1000 flux forward coupling for R_PAPA180pp → 1000 ∆rG' forward coupling for R_PAPA180pp | cytosol | - | - | -
transformed Gibbs energy of reaction for PAPA180pp | ∆rG' for R_PAPA180pp ⇌ ∆rG' forward coupling for R_PAPA180pp | cytosol | - | - | -
reverse use variable for PROtex | 1000 flux reverse coupling for R_PROtex → 1000 ∆rG' reverse coupling for R_PROtex + simultaneous use for R_PROtex | cytosol | - | - | -
transformed Gibbs energy of reaction for PROtex | ∆rG' for R_PROtex + ∆rG' reverse coupling for R_PROtex ⇌ ∆rG' forward coupling for R_PROtex | cytosol | - | - | -
forward use variable for PROtex | 1000 flux forward coupling for R_PROtex → 1000 ∆rG' forward coupling for R_PROtex + simultaneous use for R_PROtex | cytosol | - | - | -
reverse use variable for HPYRI | 1000 flux reverse coupling for R_HPYRI → 1000 ∆rG' reverse coupling for R_HPYRI + simultaneous use for R_HPYRI | cytosol | - | - | -
transformed Gibbs energy of reaction for HPYRI | ∆rG' for R_HPYRI + ∆rG' reverse coupling for R_HPYRI ⇌ ∆rG' forward coupling for R_HPYRI | cytosol | - | - | -
forward use variable for HPYRI | 1000 flux forward coupling for R_HPYRI → 1000 ∆rG' forward coupling for R_HPYRI + simultaneous use for R_HPYRI | cytosol | - | - | -
forward use variable for FE3HOXUtex | 1000 flux forward coupling for R_FE3HOXUtex → 1000 ∆rG' forward coupling for R_FE3HOXUtex | cytosol | - | - | -
forward use variable for HYD1pp | 1000 flux forward coupling for R_HYD1pp → 1000 ∆rG' forward coupling for R_HYD1pp | cytosol | - | - | -
transformed Gibbs energy of reaction for HYD1pp | ∆rG' for R_HYD1pp ⇌ ∆rG' forward coupling for R_HYD1pp | cytosol | - | - | -
forward use variable for AACTOOR | 1000 flux forward coupling for R_AACTOOR → 1000 ∆rG' forward coupling for R_AACTOOR | cytosol | - | - | -
transformed Gibbs energy of reaction for AACTOOR | ∆rG' for R_AACTOOR ⇌ ∆rG' forward coupling for R_AACTOOR | cytosol | - | - | -
reverse use variable for H2tpp | 1000 flux reverse coupling for R_H2tpp → 1000 ∆rG' reverse coupling for R_H2tpp + simultaneous use for R_H2tpp | cytosol | - | - | -
transformed Gibbs energy of reaction for H2tpp | ∆rG' for R_H2tpp + ∆rG' reverse coupling for R_H2tpp ⇌ ∆rG' forward coupling for R_H2tpp | cytosol | - | - | -
forward use variable for H2tpp | 1000 flux forward coupling for R_H2tpp → 1000 ∆rG' forward coupling for R_H2tpp + simultaneous use for R_H2tpp | cytosol | - | - | -
reverse use variable for 23DAPPAtex | 1000 flux reverse coupling for R_23DAPPAtex → 1000 ∆rG' reverse coupling for R_23DAPPAtex + simultaneous use for R_23DAPPAtex | cytosol | - | - | -
transformed Gibbs energy of reaction for 23DAPPAtex | ∆rG' for R_23DAPPAtex + ∆rG' reverse coupling for R_23DAPPAtex ⇌ ∆rG' forward coupling for R_23DAPPAtex | cytosol | - | - | -
forward use variable for 23DAPPAtex | 1000 flux forward coupling for R_23DAPPAtex → 1000 ∆rG' forward coupling for R_23DAPPAtex + simultaneous use for R_23DAPPAtex | cytosol | - | - | -
forward use variable for ECAP3pp | 1000 flux forward coupling for R_ECAP3pp → 1000 ∆rG' forward coupling for R_ECAP3pp | cytosol | - | - | -
transformed Gibbs energy of reaction for ECAP3pp | ∆rG' for R_ECAP3pp ⇌ ∆rG' forward coupling for R_ECAP3pp | cytosol | - | - | -
forward use variable for TPRDCOAS | 1000 flux forward coupling for R_TPRDCOAS → 1000 ∆rG' forward coupling for R_TPRDCOAS | cytosol | - | - | -
transformed Gibbs energy of reaction for TPRDCOAS | ∆rG' for R_TPRDCOAS ⇌ ∆rG' forward coupling for R_TPRDCOAS | cytosol | - | - | -
forward use variable for ACGAM1PPpp | 1000 flux forward coupling for R_ACGAM1PPpp → 1000 ∆rG' forward coupling for R_ACGAM1PPpp | cytosol | - | - | -
transformed Gibbs energy of reaction for ACGAM1PPpp | ∆rG' for R_ACGAM1PPpp ⇌ ∆rG' forward coupling for R_ACGAM1PPpp | cytosol | - | - | -
forward use variable for GAMptspp | 1000 flux forward coupling for R_GAMptspp → 1000 ∆rG' forward coupling for R_GAMptspp | cytosol | - | - | -
transformed Gibbs energy of reaction for GAMptspp | ∆rG' for R_GAMptspp ⇌ ∆rG' forward coupling for R_GAMptspp | cytosol | - | - | -
forward use variable for GSNt2pp | 1000 flux forward coupling for R_GSNt2pp → 1000 ∆rG' forward coupling for R_GSNt2pp | cytosol | - | - | -
transformed Gibbs energy of reaction for GSNt2pp | ∆rG' for R_GSNt2pp ⇌ ∆rG' forward coupling for R_GSNt2pp | cytosol | - | - | -
forward use variable for FMNRx | 1000 flux forward coupling for R_FMNRx → 1000 ∆rG' forward coupling for R_FMNRx | cytosol | - | - | -
transformed Gibbs energy of reaction for FMNRx | ∆rG' for R_FMNRx ⇌ ∆rG' forward coupling for R_FMNRx | cytosol | - | - | -
reverse use variable for GSNtex | 1000 flux reverse coupling for R_GSNtex → 1000 ∆rG' reverse coupling for R_GSNtex + simultaneous use for R_GSNtex | cytosol | - | - | -
transformed Gibbs energy of reaction for GSNtex | ∆rG' for R_GSNtex + ∆rG' reverse coupling for R_GSNtex ⇌ ∆rG' forward coupling for R_GSNtex | cytosol | - | - | -
forward use variable for GSNtex | 1000 flux forward coupling for R_GSNtex → 1000 ∆rG' forward coupling for R_GSNtex + simultaneous use for R_GSNtex | cytosol | - | - | -
reverse use variable for SBTtex | 1000 flux reverse coupling for R_SBTtex → 1000 ∆rG' reverse coupling for R_SBTtex + simultaneous use for R_SBTtex | cytosol | - | - | -
transformed Gibbs energy of reaction for SBTtex | ∆rG' for R_SBTtex + ∆rG' reverse coupling for R_SBTtex ⇌ ∆rG' forward coupling for R_SBTtex | cytosol | - | - | -
forward use variable for SBTtex | 1000 flux forward coupling for R_SBTtex → 1000 ∆rG' forward coupling for R_SBTtex + simultaneous use for R_SBTtex | cytosol | - | - | -
reverse use variable for FORtex | 1000 flux reverse coupling for R_FORtex → 1000 ∆rG' reverse coupling for R_FORtex + simultaneous use for R_FORtex | cytosol | - | - | -
transformed Gibbs energy of reaction for FORtex | ∆rG' for R_FORtex + ∆rG' reverse coupling for R_FORtex ⇌ ∆rG' forward coupling for R_FORtex | cytosol | - | - | -
forward use variable for FORtex | 1000 flux forward coupling for R_FORtex → 1000 ∆rG' forward coupling for R_FORtex + simultaneous use for R_FORtex | cytosol | - | - | -
reverse use variable for PHEt2rpp | 1000 flux reverse coupling for R_PHEt2rpp → 1000 ∆rG' reverse coupling for R_PHEt2rpp + simultaneous use for R_PHEt2rpp | cytosol | - | - | -
transformed Gibbs energy of reaction for PHEt2rpp | ∆rG' for R_PHEt2rpp + ∆rG' reverse coupling for R_PHEt2rpp ⇌ ∆rG' forward coupling for R_PHEt2rpp | cytosol | - | - | -
forward use variable for PHEt2rpp | 1000 flux forward coupling for R_PHEt2rpp → 1000 ∆rG' forward coupling for R_PHEt2rpp + simultaneous use for R_PHEt2rpp | cytosol | - | - | -
forward use variable for DHBS | 1000 flux forward coupling for R_DHBS → 1000 ∆rG' forward coupling for R_DHBS | cytosol | - | - | -
transformed Gibbs energy of reaction for DHBS | ∆rG' for R_DHBS ⇌ ∆rG' forward coupling for R_DHBS | cytosol | - | - | -
forward use variable for PFK | 1000 flux forward coupling for R_PFK → 1000 ∆rG' forward coupling for R_PFK | cytosol | - | - | -
transformed Gibbs energy of reaction for PFK | ∆rG' for R_PFK ⇌ ∆rG' forward coupling for R_PFK | cytosol | - | - | -
forward use variable for PDX5POi | 1000 flux forward coupling for R_PDX5POi → 1000 ∆rG' forward coupling for R_PDX5POi | cytosol | - | - | -
transformed Gibbs energy of reaction for PDX5POi | ∆rG' for R_PDX5POi ⇌ ∆rG' forward coupling for R_PDX5POi | cytosol | - | - | -
forward use variable for PDX5PO2 | 1000 flux forward coupling for R_PDX5PO2 → 1000 ∆rG' forward coupling for R_PDX5PO2 | cytosol | - | - | -
transformed Gibbs energy of reaction for PDX5PO2 | ∆rG' for R_PDX5PO2 ⇌ ∆rG' forward coupling for R_PDX5PO2 | cytosol | - | - | -
forward use variable for MDDCP1pp | 1000 flux forward coupling for R_MDDCP1pp → 1000 ∆rG' forward coupling for R_MDDCP1pp | cytosol | - | - | -
transformed Gibbs energy of reaction for MDDCP1pp | ∆rG' for R_MDDCP1pp ⇌ ∆rG' forward coupling for R_MDDCP1pp | cytosol | - | - | -
reverse use variable for GUI2 | 1000 flux reverse coupling for R_GUI2 → 1000 ∆rG' reverse coupling for R_GUI2 + simultaneous use for R_GUI2 | cytosol | - | - | -
transformed Gibbs energy of reaction for GUI2 | ∆rG' for R_GUI2 + ∆rG' reverse coupling for R_GUI2 ⇌ ∆rG' forward coupling for R_GUI2 | cytosol | - | - | -
forward use variable for GUI2 | 1000 flux forward coupling for R_GUI2 → 1000 ∆rG' forward coupling for R_GUI2 + simultaneous use for R_GUI2 | cytosol | - | - | -
forward use variable for OMBZLM | 1000 flux forward coupling for R_OMBZLM → 1000 ∆rG' forward coupling for R_OMBZLM | cytosol | - | - | -
transformed Gibbs energy of reaction for OMBZLM | ∆rG' for R_OMBZLM ⇌ ∆rG' forward coupling for R_OMBZLM | cytosol | - | - | -
forward use variable for PLIPA1A181pp | 1000 flux forward coupling for R_PLIPA1A181pp → 1000 ∆rG' forward coupling for R_PLIPA1A181pp | cytosol | - | - | -
transformed Gibbs energy of reaction for PLIPA1A181pp | ∆rG' for R_PLIPA1A181pp ⇌ ∆rG' forward coupling for R_PLIPA1A181pp | cytosol | - | - | -
reverse use variable for PGM | 1000 flux reverse coupling for R_PGM → 1000 ∆rG' reverse coupling for R_PGM + simultaneous use for R_PGM | cytosol | - | - | -
transformed Gibbs energy of reaction for PGM | ∆rG' for R_PGM + ∆rG' reverse coupling for R_PGM ⇌ ∆rG' forward coupling for R_PGM | cytosol | - | - | -
forward use variable for PGM | 1000 flux forward coupling for R_PGM → 1000 ∆rG' forward coupling for R_PGM + simultaneous use for R_PGM | cytosol | - | - | -
forward use variable for LPLIPAL2A141 | 1000 flux forward coupling for R_LPLIPAL2A141 → 1000 ∆rG' forward coupling for R_LPLIPAL2A141 | cytosol | - | - | -
transformed Gibbs energy of reaction for LPLIPAL2A141 | ∆rG' for R_LPLIPAL2A141 ⇌ ∆rG' forward coupling for R_LPLIPAL2A141 | cytosol | - | - | -
forward use variable for CYTBO3_4pp | 1000 flux forward coupling for R_CYTBO3_4pp → 1000 ∆rG' forward coupling for R_CYTBO3_4pp | cytosol | - | - | -
transformed Gibbs energy of reaction for CYTBO3_4pp | ∆rG' for R_CYTBO3_4pp ⇌ ∆rG' forward coupling for R_CYTBO3_4pp | cytosol | - | - | -
forward use variable for GLYCK | 1000 flux forward coupling for R_GLYCK → 1000 ∆rG' forward coupling for R_GLYCK | cytosol | - | - | -
transformed Gibbs energy of reaction for GLYCK | ∆rG' for R_GLYCK ⇌ ∆rG' forward coupling for R_GLYCK | cytosol | - | - | -
forward use variable for MLTG5 | 1000 flux forward coupling for R_MLTG5 → 1000 ∆rG' forward coupling for R_MLTG5 | cytosol | - | - | -
transformed Gibbs energy of reaction for MLTG5 | ∆rG' for R_MLTG5 ⇌ ∆rG' forward coupling for R_MLTG5 | cytosol | - | - | -
forward use variable for GPDDA3 | 1000 flux forward coupling for R_GPDDA3 → 1000 ∆rG' forward coupling for R_GPDDA3 | cytosol | - | - | -
transformed Gibbs energy of reaction for GPDDA3 | ∆rG' for R_GPDDA3 ⇌ ∆rG' forward coupling for R_GPDDA3 | cytosol | - | - | -
reverse use variable for TPI | 1000 flux reverse coupling for R_TPI → 1000 ∆rG' reverse coupling for R_TPI + simultaneous use for R_TPI | cytosol | - | - | -
transformed Gibbs energy of reaction for TPI | ∆rG' for R_TPI + ∆rG' reverse coupling for R_TPI ⇌ ∆rG' forward coupling for R_TPI | cytosol | - | - | -
forward use variable for TPI | 1000 flux forward coupling for R_TPI → 1000 ∆rG' forward coupling for R_TPI + simultaneous use for R_TPI | cytosol | - | - | -
forward use variable for 2DOXG6PP | 1000 flux forward coupling for R_2DOXG6PP → 1000 ∆rG' forward coupling for R_2DOXG6PP | cytosol | - | - | -
transformed Gibbs energy of reaction for 2DOXG6PP | ∆rG' for R_2DOXG6PP ⇌ ∆rG' forward coupling for R_2DOXG6PP | cytosol | - | - | -
forward use variable for OXAMTC | 1000 flux forward coupling for R_OXAMTC → 1000 ∆rG' forward coupling for R_OXAMTC | cytosol | - | - | -
transformed Gibbs energy of reaction for OXAMTC | ∆rG' for R_OXAMTC ⇌ ∆rG' forward coupling for R_OXAMTC | cytosol | - | - | -
forward use variable for UDCPPtppi | 1000 flux forward coupling for R_UDCPPtppi → 1000 ∆rG' forward coupling for R_UDCPPtppi | cytosol | - | - | -
transformed Gibbs energy of reaction for UDCPPtppi | ∆rG' for R_UDCPPtppi ⇌ ∆rG' forward coupling for R_UDCPPtppi | cytosol | - | - | -
forward use variable for AGMH | 1000 flux forward coupling for R_AGMH → 1000 ∆rG' forward coupling for R_AGMH | cytosol | - | - | -
transformed Gibbs energy of reaction for AGMH | ∆rG' for R_AGMH ⇌ ∆rG' forward coupling for R_AGMH | cytosol | - | - | -
forward use variable for DASYN140 | 1000 flux forward coupling for R_DASYN140 → 1000 ∆rG' forward coupling for R_DASYN140 | cytosol | - | - | -
transformed Gibbs energy of reaction for DASYN140 | ∆rG' for R_DASYN140 ⇌ ∆rG' forward coupling for R_DASYN140 | cytosol | - | - | -
forward use variable for MPTG | 1000 flux forward coupling for R_MPTG → 1000 ∆rG' forward coupling for R_MPTG | cytosol | - | - | -
transformed Gibbs energy of reaction for MPTG | ∆rG' for R_MPTG ⇌ ∆rG' forward coupling for R_MPTG | cytosol | - | - | -
forward use variable for DASYN180 | 1000 flux forward coupling for R_DASYN180 → 1000 ∆rG' forward coupling for R_DASYN180 | cytosol | - | - | -
transformed Gibbs energy of reaction for DASYN180 | ∆rG' for R_DASYN180 ⇌ ∆rG' forward coupling for R_DASYN180 | cytosol | - | - | -
forward use variable for MPTG2 | 1000 flux forward coupling for R_MPTG2 → 1000 ∆rG' forward coupling for R_MPTG2 | cytosol | - | - | -
transformed Gibbs energy of reaction for MPTG2 | ∆rG' for R_MPTG2 ⇌ ∆rG' forward coupling for R_MPTG2 | cytosol | - | - | -
forward use variable for DASYN141 | 1000 flux forward coupling for R_DASYN141 → 1000 ∆rG' forward coupling for R_DASYN141 | cytosol | - | - | -
transformed Gibbs energy of reaction for DASYN141 | ∆rG' for R_DASYN141 ⇌ ∆rG' forward coupling for R_DASYN141 | cytosol | - | - | -
reverse use variable for RPI | 1000 flux reverse coupling for R_RPI → 1000 ∆rG' reverse coupling for R_RPI + simultaneous use for R_RPI | cytosol | - | - | -
transformed Gibbs energy of reaction for RPI | ∆rG' for R_RPI + ∆rG' reverse coupling for R_RPI ⇌ ∆rG' forward coupling for R_RPI | cytosol | - | - | -
forward use variable for RPI | 1000 flux forward coupling for R_RPI → 1000 ∆rG' forward coupling for R_RPI + simultaneous use for R_RPI | cytosol | - | - | -
forward use variable for MCTP1App | 1000 flux forward coupling for R_MCTP1App → 1000 ∆rG' forward coupling for R_MCTP1App | cytosol | - | - | -
transformed Gibbs energy of reaction for MCTP1App | ∆rG' for R_MCTP1App ⇌ ∆rG' forward coupling for R_MCTP1App | cytosol | - | - | -
forward use variable for MCTP2App | 1000 flux forward coupling for R_MCTP2App → 1000 ∆rG' forward coupling for R_MCTP2App | cytosol | - | - | -
transformed Gibbs energy of reaction for MCTP2App | ∆rG' for R_MCTP2App ⇌ ∆rG' forward coupling for R_MCTP2App | cytosol | - | - | -
forward use variable for CDAPPA160 | 1000 flux forward coupling for R_CDAPPA160 → 1000 ∆rG' forward coupling for R_CDAPPA160 | cytosol | - | - | -
transformed Gibbs energy of reaction for CDAPPA160 | ∆rG' for R_CDAPPA160 ⇌ ∆rG' forward coupling for R_CDAPPA160 | cytosol | - | - | -
forward use variable for CDAPPA141 | 1000 flux forward coupling for R_CDAPPA141 → 1000 ∆rG' forward coupling for R_CDAPPA141 | cytosol | - | - | -
transformed Gibbs energy of reaction for CDAPPA141 | ∆rG' for R_CDAPPA141 ⇌ ∆rG' forward coupling for R_CDAPPA141 | cytosol | - | - | -
forward use variable for MCTP1Bpp | 1000 flux forward coupling for R_MCTP1Bpp → 1000 ∆rG' forward coupling for R_MCTP1Bpp | cytosol | - | - | -
transformed Gibbs energy of reaction for MCTP1Bpp | ∆rG' for R_MCTP1Bpp ⇌ ∆rG' forward coupling for R_MCTP1Bpp | cytosol | - | - | -
reverse use variable for PERD | 1000 flux reverse coupling for R_PERD → 1000 ∆rG' reverse coupling for R_PERD + simultaneous use for R_PERD | cytosol | - | - | -
transformed Gibbs energy of reaction for PERD | ∆rG' for R_PERD + ∆rG' reverse coupling for R_PERD ⇌ ∆rG' forward coupling for R_PERD | cytosol | - | - | -
forward use variable for PERD | 1000 flux forward coupling for R_PERD → 1000 ∆rG' forward coupling for R_PERD + simultaneous use for R_PERD | cytosol | - | - | -
forward use variable for PGSA141 | 1000 flux forward coupling for R_PGSA141 → 1000 ∆rG' forward coupling for R_PGSA141 | cytosol | - | - | -
transformed Gibbs energy of reaction for PGSA141 | ∆rG' for R_PGSA141 ⇌ ∆rG' forward coupling for R_PGSA141 | cytosol | - | - | -
forward use variable for 5DOAN | 1000 flux forward coupling for R_5DOAN → 1000 ∆rG' forward coupling for R_5DOAN | cytosol | - | - | -
transformed Gibbs energy of reaction for 5DOAN | ∆rG' for R_5DOAN ⇌ ∆rG' forward coupling for R_5DOAN | cytosol | - | - | -
reverse use variable for GLCtex_copy2 | 1000 flux reverse coupling for R_GLCtex_copy2 → 1000 ∆rG' reverse coupling for R_GLCtex_copy2 + simultaneous use for R_GLCtex_copy2 | cytosol | - | - | -
transformed Gibbs energy of reaction for GLCtex_copy2 | ∆rG' for R_GLCtex_copy2 + ∆rG' reverse coupling for R_GLCtex_copy2 ⇌ ∆rG' forward coupling for R_GLCtex_copy2 | cytosol | - | - | -
forward use variable for GLCtex_copy2 | 1000 flux forward coupling for R_GLCtex_copy2 → 1000 ∆rG' forward coupling for R_GLCtex_copy2 + simultaneous use for R_GLCtex_copy2 | cytosol | - | - | -
forward use variable for MINOHPtexi | 1000 flux forward coupling for R_MINOHPtexi → 1000 ∆rG' forward coupling for R_MINOHPtexi | cytosol | - | - | -
reverse use variable for 12PPDRtpp | 1000 flux reverse coupling for R_12PPDRtpp → 1000 ∆rG' reverse coupling for R_12PPDRtpp + simultaneous use for R_12PPDRtpp | cytosol | - | - | -
transformed Gibbs energy of reaction for 12PPDRtpp | ∆rG' for R_12PPDRtpp + ∆rG' reverse coupling for R_12PPDRtpp ⇌ ∆rG' forward coupling for R_12PPDRtpp | cytosol | - | - | -
forward use variable for 12PPDRtpp | 1000 flux forward coupling for R_12PPDRtpp → 1000 ∆rG' forward coupling for R_12PPDRtpp + simultaneous use for R_12PPDRtpp | cytosol | - | - | -
forward use variable for SFGTHi | 1000 flux forward coupling for R_SFGTHi → 1000 ∆rG' forward coupling for R_SFGTHi | cytosol | - | - | -
transformed Gibbs energy of reaction for SFGTHi | ∆rG' for R_SFGTHi ⇌ ∆rG' forward coupling for R_SFGTHi | cytosol | - | - | -
forward use variable for PYDAMK | 1000 flux forward coupling for R_PYDAMK → 1000 ∆rG' forward coupling for R_PYDAMK | cytosol | - | - | -
transformed Gibbs energy of reaction for PYDAMK | ∆rG' for R_PYDAMK ⇌ ∆rG' forward coupling for R_PYDAMK | cytosol | - | - | -
forward use variable for DHORDfum | 1000 flux forward coupling for R_DHORDfum → 1000 ∆rG' forward coupling for R_DHORDfum | cytosol | - | - | -
transformed Gibbs energy of reaction for DHORDfum | ∆rG' for R_DHORDfum ⇌ ∆rG' forward coupling for R_DHORDfum | cytosol | - | - | -
forward use variable for K2L4Aabcpp | 1000 flux forward coupling for R_K2L4Aabcpp → 1000 ∆rG' forward coupling for R_K2L4Aabcpp | cytosol | - | - | -
transformed Gibbs energy of reaction for K2L4Aabcpp | ∆rG' for R_K2L4Aabcpp ⇌ ∆rG' forward coupling for R_K2L4Aabcpp | cytosol | - | - | -
forward use variable for FACOAE120 | 1000 flux forward coupling for R_FACOAE120 → 1000 ∆rG' forward coupling for R_FACOAE120 | cytosol | - | - | -
transformed Gibbs energy of reaction for FACOAE120 | ∆rG' for R_FACOAE120 ⇌ ∆rG' forward coupling for R_FACOAE120 | cytosol | - | - | -
reverse use variable for AKGtex | 1000 flux reverse coupling for R_AKGtex → 1000 ∆rG' reverse coupling for R_AKGtex + simultaneous use for R_AKGtex | cytosol | - | - | -
transformed Gibbs energy of reaction for AKGtex | ∆rG' for R_AKGtex + ∆rG' reverse coupling for R_AKGtex ⇌ ∆rG' forward coupling for R_AKGtex | cytosol | - | - | -
forward use variable for AKGtex | 1000 flux forward coupling for R_AKGtex → 1000 ∆rG' forward coupling for R_AKGtex + simultaneous use for R_AKGtex | cytosol | - | - | -
forward use variable for SO4t2pp | 1000 flux forward coupling for R_SO4t2pp → 1000 ∆rG' forward coupling for R_SO4t2pp | cytosol | - | - | -
transformed Gibbs energy of reaction for SO4t2pp | ∆rG' for R_SO4t2pp ⇌ ∆rG' forward coupling for R_SO4t2pp | cytosol | - | - | -
forward use variable for DHNAOT4 | 1000 flux forward coupling for R_DHNAOT4 → 1000 ∆rG' forward coupling for R_DHNAOT4 | cytosol | - | - | -
transformed Gibbs energy of reaction for DHNAOT4 | ∆rG' for R_DHNAOT4 ⇌ ∆rG' forward coupling for R_DHNAOT4 | cytosol | - | - | -
forward use variable for AMPMS2 | 1000 flux forward coupling for R_AMPMS2 → 1000 ∆rG' forward coupling for R_AMPMS2 | cytosol | - | - | -
transformed Gibbs energy of reaction for AMPMS2 | ∆rG' for R_AMPMS2 ⇌ ∆rG' forward coupling for R_AMPMS2 | cytosol | - | - | -
forward use variable for ALR4x | 1000 flux forward coupling for R_ALR4x → 1000 ∆rG' forward coupling for R_ALR4x | cytosol | - | - | -
transformed Gibbs energy of reaction for ALR4x | ∆rG' for R_ALR4x ⇌ ∆rG' forward coupling for R_ALR4x | cytosol | - | - | -
forward use variable for PGPP120 | 1000 flux forward coupling for R_PGPP120 → 1000 ∆rG' forward coupling for R_PGPP120 | cytosol | - | - | -
transformed Gibbs energy of reaction for PGPP120 | ∆rG' for R_PGPP120 ⇌ ∆rG' forward coupling for R_PGPP120 | cytosol | - | - | -
forward use variable for DAGK120 | 1000 flux forward coupling for R_DAGK120 → 1000 ∆rG' forward coupling for R_DAGK120 | cytosol | - | - | -
transformed Gibbs energy of reaction for DAGK120 | ∆rG' for R_DAGK120 ⇌ ∆rG' forward coupling for R_DAGK120 | cytosol | - | - | -
reverse use variable for ALLTNtex | 1000 flux reverse coupling for R_ALLTNtex → 1000 ∆rG' reverse coupling for R_ALLTNtex + simultaneous use for R_ALLTNtex | cytosol | - | - | -
transformed Gibbs energy of reaction for ALLTNtex | ∆rG' for R_ALLTNtex + ∆rG' reverse coupling for R_ALLTNtex ⇌ ∆rG' forward coupling for R_ALLTNtex | cytosol | - | - | -
forward use variable for ALLTNtex | 1000 flux forward coupling for R_ALLTNtex → 1000 ∆rG' forward coupling for R_ALLTNtex + simultaneous use for R_ALLTNtex | cytosol | - | - | -
forward use variable for PSSA180 | 1000 flux forward coupling for R_PSSA180 → 1000 ∆rG' forward coupling for R_PSSA180 | cytosol | - | - | -
transformed Gibbs energy of reaction for PSSA180 | ∆rG' for R_PSSA180 ⇌ ∆rG' forward coupling for R_PSSA180 | cytosol | - | - | -
reverse use variable for ASNtex | 1000 flux reverse coupling for R_ASNtex → 1000 ∆rG' reverse coupling for R_ASNtex + simultaneous use for R_ASNtex | cytosol | - | - | -
transformed Gibbs energy of reaction for ASNtex | ∆rG' for R_ASNtex + ∆rG' reverse coupling for R_ASNtex ⇌ ∆rG' forward coupling for R_ASNtex | cytosol | - | - | -
forward use variable for ASNtex | 1000 flux forward coupling for R_ASNtex → 1000 ∆rG' forward coupling for R_ASNtex + simultaneous use for R_ASNtex | cytosol | - | - | -
forward use variable for PSSA161 | 1000 flux forward coupling for R_PSSA161 → 1000 ∆rG' forward coupling for R_PSSA161 | cytosol | - | - | -
transformed Gibbs energy of reaction for PSSA161 | ∆rG' for R_PSSA161 ⇌ ∆rG' forward coupling for R_PSSA161 | cytosol | - | - | -
forward use variable for PSSA141 | 1000 flux forward coupling for R_PSSA141 → 1000 ∆rG' forward coupling for R_PSSA141 | cytosol | - | - | -
transformed Gibbs energy of reaction for PSSA141 | ∆rG' for R_PSSA141 ⇌ ∆rG' forward coupling for R_PSSA141 | cytosol | - | - | -
forward use variable for PSD160 | 1000 flux forward coupling for R_PSD160 → 1000 ∆rG' forward coupling for R_PSD160 | cytosol | - | - | -
transformed Gibbs energy of reaction for PSD160 | ∆rG' for R_PSD160 ⇌ ∆rG' forward coupling for R_PSD160 | cytosol | - | - | -
forward use variable for PSD161 | 1000 flux forward coupling for R_PSD161 → 1000 ∆rG' forward coupling for R_PSD161 | cytosol | - | - | -
transformed Gibbs energy of reaction for PSD161 | ∆rG' for R_PSD161 ⇌ ∆rG' forward coupling for R_PSD161 | cytosol | - | - | -
forward use variable for PSD180 | 1000 flux forward coupling for R_PSD180 → 1000 ∆rG' forward coupling for R_PSD180 | cytosol | - | - | -
transformed Gibbs energy of reaction for PSD180 | ∆rG' for R_PSD180 ⇌ ∆rG' forward coupling for R_PSD180 | cytosol | - | - | -
forward use variable for COLIPAabcpp | 1000 flux forward coupling for R_COLIPAabcpp → 1000 ∆rG' forward coupling for R_COLIPAabcpp | cytosol | - | - | -
transformed Gibbs energy of reaction for COLIPAabcpp | ∆rG' for R_COLIPAabcpp ⇌ ∆rG' forward coupling for R_COLIPAabcpp | cytosol | - | - | -
forward use variable for LPLIPAL1G141pp | 1000 flux forward coupling for R_LPLIPAL1G141pp → 1000 ∆rG' forward coupling for R_LPLIPAL1G141pp | cytosol | - | - | -
transformed Gibbs energy of reaction for LPLIPAL1G141pp | ∆rG' for R_LPLIPAL1G141pp ⇌ ∆rG' forward coupling for R_LPLIPAL1G141pp | cytosol | - | - | -
forward use variable for LPLIPAL1G180pp | 1000 flux forward coupling for R_LPLIPAL1G180pp → 1000 ∆rG' forward coupling for R_LPLIPAL1G180pp | cytosol | - | - | -
transformed Gibbs energy of reaction for LPLIPAL1G180pp | ∆rG' for R_LPLIPAL1G180pp ⇌ ∆rG' forward coupling for R_LPLIPAL1G180pp | cytosol | - | - | -
forward use variable for LPLIPAL1G181pp | 1000 flux forward coupling for R_LPLIPAL1G181pp → 1000 ∆rG' forward coupling for R_LPLIPAL1G181pp | cytosol | - | - | -
transformed Gibbs energy of reaction for LPLIPAL1G181pp | ∆rG' for R_LPLIPAL1G181pp ⇌ ∆rG' forward coupling for R_LPLIPAL1G181pp | cytosol | - | - | -
reverse use variable for ACONIs | 1000 flux reverse coupling for R_ACONIs → 1000 ∆rG' reverse coupling for R_ACONIs + simultaneous use for R_ACONIs | cytosol | - | - | -
transformed Gibbs energy of reaction for ACONIs | ∆rG' for R_ACONIs + ∆rG' reverse coupling for R_ACONIs ⇌ ∆rG' forward coupling for R_ACONIs | cytosol | - | - | -
forward use variable for ACONIs | 1000 flux forward coupling for R_ACONIs → 1000 ∆rG' forward coupling for R_ACONIs + simultaneous use for R_ACONIs | cytosol | - | - | -
reverse use variable for ACONTb | 1000 flux reverse coupling for R_ACONTb → 1000 ∆rG' reverse coupling for R_ACONTb + simultaneous use for R_ACONTb | cytosol | - | - | -
transformed Gibbs energy of reaction for ACONTb | ∆rG' for R_ACONTb + ∆rG' reverse coupling for R_ACONTb ⇌ ∆rG' forward coupling for R_ACONTb | cytosol | - | - | -
forward use variable for ACONTb | 1000 flux forward coupling for R_ACONTb → 1000 ∆rG' forward coupling for R_ACONTb + simultaneous use for R_ACONTb | cytosol | - | - | -
forward use variable for F6Pt6_2pp | 1000 flux forward coupling for R_F6Pt6_2pp → 1000 ∆rG' forward coupling for R_F6Pt6_2pp | cytosol | - | - | -
transformed Gibbs energy of reaction for F6Pt6_2pp | ∆rG' for R_F6Pt6_2pp ⇌ ∆rG' forward coupling for R_F6Pt6_2pp | cytosol | - | - | -
reverse use variable for PPALtpp | 1000 flux reverse coupling for R_PPALtpp → 1000 ∆rG' reverse coupling for R_PPALtpp + simultaneous use for R_PPALtpp | cytosol | - | - | -
transformed Gibbs energy of reaction for PPALtpp | ∆rG' for R_PPALtpp + ∆rG' reverse coupling for R_PPALtpp ⇌ ∆rG' forward coupling for R_PPALtpp | cytosol | - | - | -
forward use variable for PPALtpp | 1000 flux forward coupling for R_PPALtpp → 1000 ∆rG' forward coupling for R_PPALtpp + simultaneous use for R_PPALtpp | cytosol | - | - | -
forward use variable for PLIPA2A140pp | 1000 flux forward coupling for R_PLIPA2A140pp → 1000 ∆rG' forward coupling for R_PLIPA2A140pp | cytosol | - | - | -
transformed Gibbs energy of reaction for PLIPA2A140pp | ∆rG' for R_PLIPA2A140pp ⇌ ∆rG' forward coupling for R_PLIPA2A140pp | cytosol | - | - | -
forward use variable for PLIPA2A141pp | 1000 flux forward coupling for R_PLIPA2A141pp → 1000 ∆rG' forward coupling for R_PLIPA2A141pp | cytosol | - | - | -
transformed Gibbs energy of reaction for PLIPA2A141pp | ∆rG' for R_PLIPA2A141pp ⇌ ∆rG' forward coupling for R_PLIPA2A141pp | cytosol | - | - | -
forward use variable for PLIPA2A180pp | 1000 flux forward coupling for R_PLIPA2A180pp → 1000 ∆rG' forward coupling for R_PLIPA2A180pp | cytosol | - | - | -
transformed Gibbs energy of reaction for PLIPA2A180pp | ∆rG' for R_PLIPA2A180pp ⇌ ∆rG' forward coupling for R_PLIPA2A180pp | cytosol | - | - | -
forward use variable for GAM6Pt6_2pp | 1000 flux forward coupling for R_GAM6Pt6_2pp → 1000 ∆rG' forward coupling for R_GAM6Pt6_2pp | cytosol | - | - | -
transformed Gibbs energy of reaction for GAM6Pt6_2pp | ∆rG' for R_GAM6Pt6_2pp ⇌ ∆rG' forward coupling for R_GAM6Pt6_2pp | cytosol | - | - | -
forward use variable for PLIPA2E141pp | 1000 flux forward coupling for R_PLIPA2E141pp → 1000 ∆rG' forward coupling for R_PLIPA2E141pp | cytosol | - | - | -
transformed Gibbs energy of reaction for PLIPA2E141pp | ∆rG' for R_PLIPA2E141pp ⇌ ∆rG' forward coupling for R_PLIPA2E141pp | cytosol | - | - | -
forward use variable for PLIPA2G140pp | 1000 flux forward coupling for R_PLIPA2G140pp → 1000 ∆rG' forward coupling for R_PLIPA2G140pp | cytosol | - | - | -
transformed Gibbs energy of reaction for PLIPA2G140pp | ∆rG' for R_PLIPA2G140pp ⇌ ∆rG' forward coupling for R_PLIPA2G140pp | cytosol | - | - | -
reverse use variable for PPALtex | 1000 flux reverse coupling for R_PPALtex → 1000 ∆rG' reverse coupling for R_PPALtex + simultaneous use for R_PPALtex | cytosol | - | - | -
transformed Gibbs energy of reaction for PPALtex | ∆rG' for R_PPALtex + ∆rG' reverse coupling for R_PPALtex ⇌ ∆rG' forward coupling for R_PPALtex | cytosol | - | - | -
forward use variable for PPALtex | 1000 flux forward coupling for R_PPALtex → 1000 ∆rG' forward coupling for R_PPALtex + simultaneous use for R_PPALtex | cytosol | - | - | -
forward use variable for PLIPA2G160pp | 1000 flux forward coupling for R_PLIPA2G160pp → 1000 ∆rG' forward coupling for R_PLIPA2G160pp | cytosol | - | - | -
transformed Gibbs energy of reaction for PLIPA2G160pp | ∆rG' for R_PLIPA2G160pp ⇌ ∆rG' forward coupling for R_PLIPA2G160pp | cytosol | - | - | -
forward use variable for PLIPA2G181pp | 1000 flux forward coupling for R_PLIPA2G181pp → 1000 ∆rG' forward coupling for R_PLIPA2G181pp | cytosol | - | - | -
transformed Gibbs energy of reaction for PLIPA2G181pp | ∆rG' for R_PLIPA2G181pp ⇌ ∆rG' forward coupling for R_PLIPA2G181pp | cytosol | - | - | -
forward use variable for SUCDi | 1000 flux forward coupling for R_SUCDi → 1000 ∆rG' forward coupling for R_SUCDi | cytosol | - | - | -
transformed Gibbs energy of reaction for SUCDi | ∆rG' for R_SUCDi ⇌ ∆rG' forward coupling for R_SUCDi | cytosol | - | - | -
forward use variable for FADRx2 | 1000 flux forward coupling for R_FADRx2 → 1000 ∆rG' forward coupling for R_FADRx2 | cytosol | - | - | -
transformed Gibbs energy of reaction for FADRx2 | ∆rG' for R_FADRx2 ⇌ ∆rG' forward coupling for R_FADRx2 | cytosol | - | - | -
forward use variable for LPLIPAL1E141pp | 1000 flux forward coupling for R_LPLIPAL1E141pp → 1000 ∆rG' forward coupling for R_LPLIPAL1E141pp | cytosol | - | - | -
transformed Gibbs energy of reaction for LPLIPAL1E141pp | ∆rG' for R_LPLIPAL1E141pp ⇌ ∆rG' forward coupling for R_LPLIPAL1E141pp | cytosol | - | - | -
forward use variable for LALDO2x | 1000 flux forward coupling for R_LALDO2x → 1000 ∆rG' forward coupling for R_LALDO2x | cytosol | - | - | -
transformed Gibbs energy of reaction for LALDO2x | ∆rG' for R_LALDO2x ⇌ ∆rG' forward coupling for R_LALDO2x | cytosol | - | - | -
reverse use variable for 12PPDRtex | 1000 flux reverse coupling for R_12PPDRtex → 1000 ∆rG' reverse coupling for R_12PPDRtex + simultaneous use for R_12PPDRtex | cytosol | - | - | -
transformed Gibbs energy of reaction for 12PPDRtex | ∆rG' for R_12PPDRtex + ∆rG' reverse coupling for R_12PPDRtex ⇌ ∆rG' forward coupling for R_12PPDRtex | cytosol | - | - | -
forward use variable for 12PPDRtex | 1000 flux forward coupling for R_12PPDRtex → 1000 ∆rG' forward coupling for R_12PPDRtex + simultaneous use for R_12PPDRtex | cytosol | - | - | -
forward use variable for LPLIPAL1E160pp | 1000 flux forward coupling for R_LPLIPAL1E160pp → 1000 ∆rG' forward coupling for R_LPLIPAL1E160pp | cytosol | - | - | -
transformed Gibbs energy of reaction for LPLIPAL1E160pp | ∆rG' for R_LPLIPAL1E160pp ⇌ ∆rG' forward coupling for R_LPLIPAL1E160pp | cytosol | - | - | -
forward use variable for ASNS1 | 1000 flux forward coupling for R_ASNS1 → 1000 ∆rG' forward coupling for R_ASNS1 | cytosol | - | - | -
transformed Gibbs energy of reaction for ASNS1 | ∆rG' for R_ASNS1 ⇌ ∆rG' forward coupling for R_ASNS1 | cytosol | - | - | -
forward use variable for LPLIPAL1G160pp | 1000 flux forward coupling for R_LPLIPAL1G160pp → 1000 ∆rG' forward coupling for R_LPLIPAL1G160pp | cytosol | - | - | -
transformed Gibbs energy of reaction for LPLIPAL1G160pp | ∆rG' for R_LPLIPAL1G160pp ⇌ ∆rG' forward coupling for R_LPLIPAL1G160pp | cytosol | - | - | -
forward use variable for LPLIPAL1G161pp | 1000 flux forward coupling for R_LPLIPAL1G161pp → 1000 ∆rG' forward coupling for R_LPLIPAL1G161pp | cytosol | - | - | -
transformed Gibbs energy of reaction for LPLIPAL1G161pp | ∆rG' for R_LPLIPAL1G161pp ⇌ ∆rG' forward coupling for R_LPLIPAL1G161pp | cytosol | - | - | -
forward use variable for GTHRDHpp | 1000 flux forward coupling for R_GTHRDHpp → 1000 ∆rG' forward coupling for R_GTHRDHpp | cytosol | - | - | -
transformed Gibbs energy of reaction for GTHRDHpp | ∆rG' for R_GTHRDHpp ⇌ ∆rG' forward coupling for R_GTHRDHpp | cytosol | - | - | -
reverse use variable for PROGLYtex | 1000 flux reverse coupling for R_PROGLYtex → 1000 ∆rG' reverse coupling for R_PROGLYtex + simultaneous use for R_PROGLYtex | cytosol | - | - | -
transformed Gibbs energy of reaction for PROGLYtex | ∆rG' for R_PROGLYtex + ∆rG' reverse coupling for R_PROGLYtex ⇌ ∆rG' forward coupling for R_PROGLYtex | cytosol | - | - | -
forward use variable for PROGLYtex | 1000 flux forward coupling for R_PROGLYtex → 1000 ∆rG' forward coupling for R_PROGLYtex + simultaneous use for R_PROGLYtex | cytosol | - | - | -
forward use variable for MDDCP2pp | 1000 flux forward coupling for R_MDDCP2pp → 1000 ∆rG' forward coupling for R_MDDCP2pp | cytosol | - | - | -
transformed Gibbs energy of reaction for MDDCP2pp | ∆rG' for R_MDDCP2pp ⇌ ∆rG' forward coupling for R_MDDCP2pp | cytosol | - | - | -
forward use variable for LPLIPAL1G120pp | 1000 flux forward coupling for R_LPLIPAL1G120pp → 1000 ∆rG' forward coupling for R_LPLIPAL1G120pp | cytosol | - | - | -
transformed Gibbs energy of reaction for LPLIPAL1G120pp | ∆rG' for R_LPLIPAL1G120pp ⇌ ∆rG' forward coupling for R_LPLIPAL1G120pp | cytosol | - | - | -
forward use variable for PLIPA2E140pp | 1000 flux forward coupling for R_PLIPA2E140pp → 1000 ∆rG' forward coupling for R_PLIPA2E140pp | cytosol | - | - | -
transformed Gibbs energy of reaction for PLIPA2E140pp | ∆rG' for R_PLIPA2E140pp ⇌ ∆rG' forward coupling for R_PLIPA2E140pp | cytosol | - | - | -
forward use variable for PLIPA2E160pp | 1000 flux forward coupling for R_PLIPA2E160pp → 1000 ∆rG' forward coupling for R_PLIPA2E160pp | cytosol | - | - | -
transformed Gibbs energy of reaction for PLIPA2E160pp | ∆rG' for R_PLIPA2E160pp ⇌ ∆rG' forward coupling for R_PLIPA2E160pp | cytosol | - | - | -
forward use variable for PLIPA2A161pp | 1000 flux forward coupling for R_PLIPA2A161pp → 1000 ∆rG' forward coupling for R_PLIPA2A161pp | cytosol | - | - | -
transformed Gibbs energy of reaction for PLIPA2A161pp | ∆rG' for R_PLIPA2A161pp ⇌ ∆rG' forward coupling for R_PLIPA2A161pp | cytosol | - | - | -
forward use variable for PLIPA2A181pp | 1000 flux forward coupling for R_PLIPA2A181pp → 1000 ∆rG' forward coupling for R_PLIPA2A181pp | cytosol | - | - | -
transformed Gibbs energy of reaction for PLIPA2A181pp | ∆rG' for R_PLIPA2A181pp ⇌ ∆rG' forward coupling for R_PLIPA2A181pp | cytosol | - | - | -
reverse use variable for F6Ptex | 1000 flux reverse coupling for R_F6Ptex → 1000 ∆rG' reverse coupling for R_F6Ptex + simultaneous use for R_F6Ptex | cytosol | - | - | -
transformed Gibbs energy of reaction for F6Ptex | ∆rG' for R_F6Ptex + ∆rG' reverse coupling for R_F6Ptex ⇌ ∆rG' forward coupling for R_F6Ptex | cytosol | - | - | -
forward use variable for F6Ptex | 1000 flux forward coupling for R_F6Ptex → 1000 ∆rG' forward coupling for R_F6Ptex + simultaneous use for R_F6Ptex | cytosol | - | - | -
forward use variable for MDDCP3pp | 1000 flux forward coupling for R_MDDCP3pp → 1000 ∆rG' forward coupling for R_MDDCP3pp | cytosol | - | - | -
transformed Gibbs energy of reaction for MDDCP3pp | ∆rG' for R_MDDCP3pp ⇌ ∆rG' forward coupling for R_MDDCP3pp | cytosol | - | - | -
reverse use variable for GAMAN6Ptex | 1000 flux reverse coupling for R_GAMAN6Ptex → 1000 ∆rG' reverse coupling for R_GAMAN6Ptex + simultaneous use for R_GAMAN6Ptex | cytosol | - | - | -
transformed Gibbs energy of reaction for GAMAN6Ptex | ∆rG' for R_GAMAN6Ptex + ∆rG' reverse coupling for R_GAMAN6Ptex ⇌ ∆rG' forward coupling for R_GAMAN6Ptex | cytosol | - | - | -